One subsystem of AGORA 1.03 Propionibacterium propionicum F0230a, a genome-scale metabolic model of Propionibacterium propionicum F0230a: 6 reactions and 5 genes.

- Acetyl-CoA + L-glutamate(1-) => N-acetyl-L-glutamate(2-) + CoA + H+ in the cytosol. N-acetylglutamate synthase (EC 2.3.1.1), encoded by 767029.3.peg.1973.
- 2-acetamido-5-oxopentanoate + NADP+ + phosphate <=> N-acetyl-L-gamma-glutamyl phosphate(3-) + H+ + NADPH in the cytosol. N-acetyl-g-glutamyl-phosphate reductase (EC 1.2.1.38), encoded by 767029.3.peg.1974.
- L-argininium(1+) + H2O => Ornithine + Urea in the cytosol. Arginase (EC 3.5.3.1), encoded by g.27741.CDS.2674.
- Carbamoyl phosphate + Ornithine <=> L-citrulline + H+ + phosphate in the cytosol. ornithine carbamoyltransferase (EC 2.1.3.3), encoded by g.27741.CDS.559.
- H+ + Ornithine => CO2 + Putrescine in the cytosol. Ornithine Decarboxylase (EC 4.1.1.17), encoded by g.27741.CDS.1480.
- L-Glutamate 5-semialdehyde => 1-Pyrroline-5-carboxylate + H2O + H+ in the cytosol. L-Glutamate 5-Semialdehyde Dehydratase (Spontaneous), encoded by unknown gene.

Genes: 767029.3.peg.1973, 767029.3.peg.1974, g.27741.CDS.2674, g.27741.CDS.559, g.27741.CDS.1480

Subsystem: Urea cycle